380_genome (pavan-kumar-s/community_modelling): 8-amino-7-oxononanoate biosynthesis I
Organism: an organism or community that the file does not name
46 reactions and 6 genes.

- H+ + L-Alanine + Pimeloyl-CoA -> CO2 + CoA + 8-Amino-7-oxononanoate in the cytosol. 6-Carboxyhexanoyl-CoA:L-alanine C-carboxyhexanoyltransferase (decarboxylating) (EC 2.3.1.47), encoded by NODE_15_35845_37008.
- H+ + NADH + (2E)-Dodecenoyl-[acp] -> NAD + Dodecanoyl-ACP in the cytosol. Dodecanoyl-[acyl-carrier protein]:malonyl-CoA C-acyltransferase(decarboxylating, oxoacyl- and enoyl-reducing) (EC 1.3.1.9), encoded by NODE_2_308387_309877 or NODE_2_112992_112093 or NODE_6_221038_221961.
- H+ + Dodecanoyl-ACP + Malonyl-acyl-carrierprotein- -> CO2 + 3-oxotetradecanoyl-acp + ACP in the cytosol. dodecanoyl-[acyl-carrier-protein]:malonyl-[acyl-carrier-protein] C-acyltransferase (decarboxylating) (EC 2.3.1.179, 2.3.1.41), encoded by NODE_2_308387_309877 or NODE_2_112992_112093 or NODE_6_223639_224862 or NODE_6_219648_220580.
- (R)-3-Hydroxybutanoyl-[acyl-carrier protein] -> H2O + But-2-enoyl-[acyl-carrier protein] in the cytosol. (3R)-3-Hydroxybutanoyl-[acyl-carrier-protein] hydro-lyase (EC 4.2.1.59, 4.2.1.58, 4.2.1.60, 4.2.1.61), no gene assigned.
- H+ + NADH + But-2-enoyl-[acyl-carrier protein] -> NAD + Butyryl-ACP in the cytosol. Butyryl-[acyl-carrier protein]:malonyl-CoA C-acyltransferase(decarboxylating, oxoacyl- and enoyl-reducing) (EC 1.3.1.9), encoded by NODE_2_308387_309877 or NODE_2_112992_112093 or NODE_6_221038_221961.
- H+ + Butyryl-ACP + Malonyl-acyl-carrierprotein- -> CO2 + 3-Oxohexanoyl-[acp] + ACP in the cytosol. butyryl-[acyl-carrier protein]:malonyl-[acyl-carrier-protein] C-acyltransferase (decarboxylating) (EC 2.3.1.179, 2.3.1.41), encoded by NODE_2_308387_309877 or NODE_2_112992_112093 or NODE_6_223639_224862 or NODE_6_219648_220580.
- (R)-3-Hydroxyacyl-[acyl-carrier protein] <-> H2O + But-2-enoyl-[acyl-carrier protein] in the cytosol. 3-hydroxyacyl-[acyl-carrier-protein] dehydratase (n-C4:0) (EC 4.2.1.59, 4.2.1.58, 4.2.1.60, 4.2.1.61), no gene assigned.
- D-3-Hydroxyhexanoyl-[acp] <-> H2O + (2E)-Hexenoyl-[acp] in the cytosol. (3R)-3-Hydroxybutanoyl-[acyl-carrier-protein] hydro-lyase (EC 2.3.1.86), encoded by NODE_2_308387_309877 or NODE_2_112992_112093.
- H+ + NADH + (2E)-Hexenoyl-[acp] -> NAD + Hexanoyl-ACP in the cytosol. Hexanoyl-[acyl-carrier protein]:malonyl-CoA C-acyltransferase(decarboxylating, oxoacyl- and enoyl-reducing) (EC 1.3.1.9), encoded by NODE_2_308387_309877 or NODE_2_112992_112093 or NODE_6_221038_221961.
- H+ + Hexanoyl-ACP + Malonyl-acyl-carrierprotein- -> CO2 + 3-oxooctanoyl-acp + ACP in the cytosol. hexanoyl-[acyl-carrier protein]:malonyl-[acyl-carrier-protein] C-acyltransferase (decarboxylating) (EC 2.3.1.179, 2.3.1.41), encoded by NODE_2_308387_309877 or NODE_2_112992_112093 or NODE_6_223639_224862 or NODE_6_219648_220580.
- R-3-hydroxypalmitoyl-acyl-carrierprotein- <-> H2O + (2E)-Hexadecenoyl-[acp] in the cytosol. (3R)-3-Hydroxypalmitoyl-[acyl-carrier-protein] hydro-lyase (EC 2.3.1.86), encoded by NODE_2_308387_309877 or NODE_2_112992_112093.
- H+ + NADH + (2E)-Hexadecenoyl-[acp] -> NAD + hexadecanoyl-acp in the cytosol. Hexadecanoyl-[acyl-carrier protein]:malonyl-CoA C-acyltransferase(decarboxylating, oxoacyl- and enoyl-reducing) (EC 1.3.1.9), encoded by NODE_2_308387_309877 or NODE_2_112992_112093 or NODE_6_221038_221961.
- H+ + NADH + (2E)-Hexadecenoyl-[acp] -> NAD + Palmitoyl-ACP in the cytosol. trans hexadecenoyl-[acp] reductase (EC 1.3.1.9), encoded by NODE_6_221038_221961.
- H+ + Malonyl-acyl-carrierprotein- + Palmitoyl-ACP -> CO2 + ACP + 3-Oxooctadecanoyl-[acyl-carrier protein] in the cytosol. 3-oxoacyl-[acyl-carrier-protein] synthase (n-C18:0) (EC 2.3.1.179, 2.3.1.41), encoded by NODE_6_223639_224862.
- (R)-3-Hydroxydecanoyl-[acyl-carrier protein] <-> H2O + (2E)-Decenoyl-[acp] in the cytosol. (3R)-3-Hydroxybutanoyl-[acyl-carrier-protein] hydro-lyase (EC 2.3.1.86), encoded by NODE_2_308387_309877 or NODE_2_112992_112093.
- H+ + NADH + (2E)-Decenoyl-[acp] -> NAD + Decanoyl-ACP in the cytosol. Decanoyl-[acyl-carrier protein]:malonyl-CoA C-acyltransferase(decarboxylating, oxoacyl- and enoyl-reducing) (EC 1.3.1.9), encoded by NODE_2_308387_309877 or NODE_2_112992_112093 or NODE_6_221038_221961.
- H+ + Decanoyl-ACP + Malonyl-acyl-carrierprotein- -> CO2 + 3-oxododecanoyl-acp + ACP in the cytosol. Decanoyl-[acyl-carrier protein]:malonyl-[acyl-carrier-protein] C-acyltransferase (decarboxylating) (EC 2.3.1.179, 2.3.1.41), encoded by NODE_2_308387_309877 or NODE_2_112992_112093 or NODE_6_223639_224862 or NODE_6_219648_220580.
- (R)-3-Hydroxyoctanoyl-[acyl-carrier protein] -> H2O + (2E)-Octenoyl-[acp] in the cytosol. (3R)-3-Hydroxybutanoyl-[acyl-carrier-protein] hydro-lyase (EC 2.3.1.86), encoded by NODE_2_308387_309877 or NODE_2_112992_112093.
- H+ + NADH + (2E)-Octenoyl-[acp] -> NAD + Octanoyl-ACP in the cytosol. Octanoyl-[acyl-carrier protein]:malonyl-CoA C-acyltransferase(decarboxylating, oxoacyl- and enoyl-reducing) (EC 1.3.1.9), encoded by NODE_2_308387_309877 or NODE_2_112992_112093 or NODE_6_221038_221961.
- H+ + Octanoyl-ACP + Malonyl-acyl-carrierprotein- -> CO2 + 3-oxodecanoyl-acp + ACP in the cytosol. Octanoyl-[acyl-carrier protein]:malonyl-[acyl-carrier-protein] C-acyltransferase (decarboxylating) (EC 2.3.1.179, 2.3.1.41), encoded by NODE_2_308387_309877 or NODE_2_112992_112093 or NODE_6_223639_224862 or NODE_6_219648_220580.
- HMA <-> H2O + (2E)-Tetradecenoyl-[acp] in the cytosol. (3R)-3-Hydroxypalmitoyl-[acyl-carrier-protein] hydro-lyase (EC 2.3.1.86), encoded by NODE_2_308387_309877 or NODE_2_112992_112093.
- H+ + NADH + (2E)-Tetradecenoyl-[acp] -> NAD + Myristoyl-ACP in the cytosol. Tetradecanoyl-[acyl-carrier protein]:malonyl-CoA C-acyltransferase(decarboxylating, oxoacyl- and enoyl-reducing) (EC 1.3.1.9), encoded by NODE_2_308387_309877 or NODE_2_112992_112093 or NODE_6_221038_221961.
- H+ + Myristoyl-ACP + Malonyl-acyl-carrierprotein- -> CO2 + 3-oxohexadecanoyl-acp + ACP in the cytosol. Tetradecanoyl-[acyl-carrier protein]:malonyl-[acyl-carrier-protein] C-acyltransferase (decarboxylating) (EC 2.3.1.179, 2.3.1.41), encoded by NODE_2_308387_309877 or NODE_2_112992_112093 or NODE_6_223639_224862 or NODE_6_219648_220580.
- H+ + NADH + trans-2,3-Dehydroacyl-[acyl-carrier protein] -> NAD + Acyl-[acyl-carrier protein] in the cytosol. acyl-[acyl-carrier-protein]:NAD+ oxidoreductase (EC 1.3.1.9), encoded by NODE_6_221038_221961.
- R-3-hydroxypalmitoyl-acyl-carrierprotein- <-> H2O + 2-Hexadecenoyl-[acyl-carrier protein] in the cytosol. (3R)-3-Hydroxypalmitoyl-[acyl-carrier protein] hydro-lyase (EC 4.2.1.59, 4.2.1.58, 4.2.1.60, 4.2.1.61), no gene assigned.
- H+ + NADH + (2E)-Octadecenoyl-[acp] -> NAD + Stearoyl-[acyl-carrier protein] in the cytosol. rxn07579 (EC 1.3.1.9), encoded by NODE_6_221038_221961.
- (R)-3-hydroxy-cis-dodec-5-enoyl-[acyl-carrier protein] -> H2O + trans-3-cis-5-dodecenoyl-[acyl-carrier protein] in the cytosol. 3-hydroxyacyl-[acyl-carrier-protein] dehydratase (n-C12:1) (EC 4.2.1.59, 4.2.1.58, 4.2.1.60, 4.2.1.61), no gene assigned.
- H+ + NADH + trans-3-cis-5-dodecenoyl-[acyl-carrier protein] <-> NAD + cis-dodec-5-enoyl-[acyl-carrier protein] in the cytosol. enoyl-[acyl-carrier-protein] reductase (NADH) (n-C12:1) (EC 1.3.1.9), encoded by NODE_6_221038_221961.
- H+ + Malonyl-acyl-carrierprotein- + cis-dodec-5-enoyl-[acyl-carrier protein] -> CO2 + ACP + 3-oxo-cis-myristol-7-eoyl-[acyl-carrier protein] in the cytosol. 3-oxoacyl-[acyl-carrier-protein] synthase (n-C14:1) (EC 2.3.1.179, 2.3.1.41), encoded by NODE_6_223639_224862.
- (R)-3-hydroxy-cis-myristol-7-eoyl-[acyl-carrier protein] -> H2O + trans-3-cis-7-myristoleoyl-[acyl-carrier protein] in the cytosol. 3-hydroxyacyl-[acyl-carrier-protein] dehydratase (n-C14:1) (EC 4.2.1.59, 4.2.1.58, 4.2.1.60, 4.2.1.61), no gene assigned.
- H+ + NADH + trans-3-cis-7-myristoleoyl-[acyl-carrier protein] <-> NAD + Tetradecenoyl-ACP in the cytosol. enoyl-[acyl-carrier-protein] reductase (NADH) (n-C14:1) (EC 1.3.1.9), encoded by NODE_6_221038_221961.
- H+ + Malonyl-acyl-carrierprotein- + Tetradecenoyl-ACP -> CO2 + ACP + 3-oxo-cis-palm-9-eoyl-[acyl-carrier protein] in the cytosol. 3-oxoacyl-[acyl-carrier-protein] synthase (n-C16:1) (EC 2.3.1.179, 2.3.1.41), encoded by NODE_6_223639_224862.
- (R)-3-hydroxy-cis-palm-9-eoyl-[acyl-carrier protein] -> H2O + trans-3-cis-9-palmitoleoyl-[acyl-carrier protein] in the cytosol. 3-hydroxyacyl-[acyl-carrier-protein] dehydratase (n-C16:1) (EC 4.2.1.59, 4.2.1.58, 4.2.1.60, 4.2.1.61), no gene assigned.
- H+ + NADH + trans-3-cis-9-palmitoleoyl-[acyl-carrier protein] <-> NAD + Hexadecenoyl-ACP in the cytosol. enoyl-[acyl-carrier-protein] reductase (NADH) (n-C16:1) (EC 1.3.1.9), encoded by NODE_6_221038_221961.
- H+ + Malonyl-acyl-carrierprotein- + Hexadecenoyl-ACP -> CO2 + ACP + 3-oxo-cis-vacc-11-enoyl-[acyl-carrier protein] in the cytosol. 3-oxoacyl-[acyl-carrier-protein] synthase (n-C18:1) (EC 2.3.1.179, 2.3.1.41), encoded by NODE_6_223639_224862.
- R-3-Hydroxyoctadecanoyl-acyl-carrierprotein- -> H2O + trans-octadec-2-enoyl-[acyl-carrier protein] in the cytosol. 3-hydroxyacyl-[acyl-carrier-protein] dehydratase (n-C18:0) (EC 4.2.1.59, 4.2.1.58, 4.2.1.60, 4.2.1.61), no gene assigned.
- (R)-3-hydroxy-cis-vacc-11-enoyl-[acyl-carrier protein] -> H2O + trans-3-cis-11-vacceoyl-[acyl-carrier protein] in the cytosol. 3-hydroxyacyl-[acyl-carrier-protein] dehydratase (n-C18:1) (EC 4.2.1.59, 4.2.1.58, 4.2.1.60, 4.2.1.61), no gene assigned.
- H+ + NADH + trans-3-cis-11-vacceoyl-[acyl-carrier protein] <-> NAD + Octadecenoyl-ACP in the cytosol. enoyl-[acyl-carrier-protein] reductase (NADH) (n-C18:1) (EC 1.3.1.9), encoded by NODE_6_221038_221961.
- H+ + Malonyl-acyl-carrierprotein- + cis-dec-3-enoyl-[acyl-carrier protein] -> CO2 + ACP + 3-oxo-cis-dodec-5-enoyl-[acyl-carrier protein] in the cytosol. 3-oxoacyl-[acyl-carrier-protein] synthase (n-C12:1) (EC 2.3.1.179, 2.3.1.41), encoded by NODE_6_223639_224862.
- 12 H+ + 8 NADPH + 4 Malonyl-acyl-carrierprotein- + Iso-C6:0 ACP -> 4 H2O + 4 CO2 + 8 NADP + 4 ACP + Iso-C14:0 ACP in the cytosol. b-ketoacyl synthetase (Iso-C14:0) (EC 2.3.1.179, 2.3.1.41), encoded by NODE_6_223639_224862.
- 12 H+ + 8 NADPH + 4 Malonyl-acyl-carrierprotein- + Iso-C7:0 ACP -> 4 H2O + 4 CO2 + 8 NADP + 4 ACP + iso-C15:0 ACP in the cytosol. b-ketoacyl synthetase (Iso-C15:0) (EC 2.3.1.179, 2.3.1.41), encoded by NODE_6_223639_224862.
- 15 H+ + 10 NADPH + 5 Malonyl-acyl-carrierprotein- + Fatty Acid (n-C5:0 ACP) -> 5 H2O + 5 CO2 + 10 NADP + 5 ACP + pentadecanoyl-ACP (n-C15:0ACP) in the cytosol. b-ketoacyl synthetase (C15:0) (EC 2.3.1.179, 2.3.1.41), encoded by NODE_6_223639_224862.
- 15 H+ + 10 NADPH + 5 Malonyl-acyl-carrierprotein- + Iso-C6:0 ACP -> 5 H2O + 5 CO2 + 10 NADP + 5 ACP + Iso-C16:0 ACP in the cytosol. b-ketoacyl synthetase (Iso-C16:0) (EC 2.3.1.179, 2.3.1.41), encoded by NODE_6_223639_224862.
- 18 H+ + 12 NADPH + 6 Malonyl-acyl-carrierprotein- + Fatty Acid (n-C5:0 ACP) -> 6 H2O + 6 CO2 + 12 NADP + 6 ACP + heptadecanoyl-ACP (n-C17:0ACP) in the cytosol. b-ketoacyl synthetase (C17:0) (EC 2.3.1.179, 2.3.1.41), encoded by NODE_6_223639_224862.
- H+ + Malonyl-acyl-carrierprotein- -> CO2 + Acetyl-ACP in the cytosol. MALONYL-ACPDECARBOX-RXN (EC 2.3.1.179, 2.3.1.41), encoded by NODE_6_223639_224862.
- H+ + Malonyl-acyl-carrierprotein- + Acetyl-ACP -> CO2 + Acetoacetyl-ACP + ACP in the cytosol. Acyl-[acyl-carrier-protein]:malonyl-[acyl-carrier-protein] C-acyltransferase (decarboxylating) (EC 2.3.1.179, 2.3.1.41), encoded by NODE_2_308387_309877 or NODE_2_112992_112093 or NODE_6_223639_224862 or NODE_6_219648_220580.